One subsystem of Male whole body metabolic reconstruction, Harvey. (Digital-Metabolic-Twin-Centre/gpuGEM), a genome-scale metabolic model of Homo sapiens: 47122 reactions and 439 genes (part 30 of 230).
The model file names no subsystems; reactions are grouped by the subsystem or pathway that their identifiers have in BiGG, VMH, KEGG or MetaCyc, so a group may be only a fragment of its pathway.

reaction | equation | compartment | EC | gene rule | PMID
Heart_EX_his_L(e)_[bc] | Heart_his_L [extracellular space] ⇌ his_L [bc] | several | - | - | -
Agland_EX_his_L(e)_[bc] | Agland_his_L [extracellular space] ⇌ his_L [bc] | several | - | - | -
Urinarybladder_EX_his_L(e)_[bc] | Urinarybladder_his_L [extracellular space] ⇌ his_L [bc] | several | - | - | -
Thyroidgland_EX_his_L(e)_[bc] | Thyroidgland_his_L [extracellular space] ⇌ his_L [bc] | several | - | - | -
Pthyroidgland_EX_his_L(e)_[bc] | Pthyroidgland_his_L [extracellular space] ⇌ his_L [bc] | several | - | - | -
Stomach_EX_his_L(e)_[bc] | Stomach_his_L [extracellular space] ⇌ his_L [bc] | several | - | - | -
Testis_EX_his_L(e)_[bc] | Testis_his_L [extracellular space] ⇌ his_L [bc] | several | - | - | -
Prostate_EX_his_L(e)_[bc] | Prostate_his_L [extracellular space] ⇌ his_L [bc] | several | - | - | -
Monocyte_EX_his_L(e)_[bc] | Monocyte_his_L [extracellular space] ⇌ his_L [bc] | several | - | - | -
BBB_HIS_L[CSF]upt | his_L [bc] → his_L [csf] | several | - | - | -
Brain_EX_his_L(e)_[csf] | Brain_his_L [extracellular space] ⇌ his_L [csf] | several | - | - | -
BBB_HIS_L[CSF]exp | his_L [csf] → his_L [bc] | several | - | - | -
Colon_EX_his_L(e)_[bc] | his_L [bc] → Colon_his_L [extracellular space] | several | - | - | -
Colon_HIStiDF | Colon_his_L [extracellular space] ⇌ Colon_his_L [cytosol] | several | - | SLC38A4 | -
Colon_HIStiDF[bpC] | Colon_his_L [cytosol] → Colon_his_L [bpC] | several | - | SLC38A4 | -
Colon_HISt4[bpC] | Colon_na1 [bpC] + Colon_his_L [bpC] → Colon_na1 [cytosol] + Colon_his_L [cytosol] | several | - | SLC6A14 or SLC38A2 | -
Colon_3ITYR_Lte[bpC] | Colon_na1 [bpC] + Colon_3ityr_L [cytosol] ⇌ Colon_na1 [cytosol] + Colon_3ityr_L [bpC] | several | - | - | -
Colon_EX_3ityr_L[bpC]_[bp] | Colon_3ityr_L [bpC] → 3ityr_L [bp] | several | - | - | -
Liver_EX_3ityr_L[bpL]_[bp] | 3ityr_L [bp] → Liver_3ityr_L [bpL] | several | - | - | -
Liver_3ITYR_Lte[bpL] | Liver_na1 [bpL] + Liver_3ityr_L [cytosol] ⇌ Liver_na1 [cytosol] + Liver_3ityr_L [bpL] | several | - | - | -
Liver_PCRNte | Liver_na1 [cytosol] + Liver_pcrn [cytosol] → Liver_na1 [extracellular space] + Liver_pcrn [extracellular space] | several | - | SLC22A5 | -
Liver_PROt4 | Liver_na1 [extracellular space] + Liver_pro_L [extracellular space] → Liver_na1 [cytosol] + Liver_pro_L [cytosol] | several | - | SLC38A4 or SLC38A1 or SLC38A2 or (SLC6A19 and CLTRN) or (SLC6A19 and ACE2) | -
Liver_ODECRNte | Liver_na1 [cytosol] + Liver_odecrn [cytosol] → Liver_na1 [extracellular space] + Liver_odecrn [extracellular space] | several | - | SLC22A5 | -
Liver_SERt4 | Liver_na1 [extracellular space] + Liver_ser_L [extracellular space] → Liver_na1 [cytosol] + Liver_ser_L [cytosol] | several | - | SLC38A1 or SLC6A14 or SLC38A2 or SLC38A4 or (SLC6A19 and CLTRN) or (SLC6A19 and ACE2) | -
Liver_3MHISt1 | Liver_na1 [cytosol] + Liver_3mhis [cytosol] ⇌ Liver_na1 [extracellular space] + Liver_3mhis [extracellular space] | several | - | - | -
Liver_EX_3mhis(e)_[bc] | Liver_3mhis [extracellular space] ⇌ 3mhis [bc] | several | - | - | -
Bcells_EX_3mhis(e)_[bc] | Bcells_3mhis [extracellular space] ⇌ 3mhis [bc] | several | - | - | -
CD4Tcells_EX_3mhis(e)_[bc] | CD4Tcells_3mhis [extracellular space] ⇌ 3mhis [bc] | several | - | - | -
Nkcells_EX_3mhis(e)_[bc] | Nkcells_3mhis [extracellular space] ⇌ 3mhis [bc] | several | - | - | -
Kidney_EX_3mhis(e)_[bc] | 3mhis [bc] → Kidney_3mhis [extracellular space] | several | - | - | -
Kidney_EX_3mhis(e)_[bcK] | Kidney_3mhis [extracellular space] → Kidney_3mhis [bcK] | several | - | - | -
Kidney_EX_3mhis[bcK]_[bc] | Kidney_3mhis [bcK] → 3mhis [bc] | several | - | - | -
Monocyte_EX_3mhis(e)_[bc] | Monocyte_3mhis [extracellular space] ⇌ 3mhis [bc] | several | - | - | -
Kidney_EX_3mhis(e)_[u] | Kidney_3mhis [extracellular space] → 3mhis [compartment u] | several | - | - | -
Liver_SERTHRNaEx | Liver_na1 [extracellular space] + Liver_ser_L [extracellular space] + Liver_thr_L [cytosol] → Liver_na1 [cytosol] + Liver_ser_L [cytosol] + Liver_thr_L [extracellular space] | several | - | SLC1A4 or SLC1A5 | -
Liver_C02712te | Liver_na1 [cytosol] + Liver_C02712 [cytosol] ⇌ Liver_na1 [extracellular space] + Liver_C02712 [extracellular space] | several | - | SLC13A3 | -
Liver_EX_C02712(e)_[bc] | Liver_C02712 [extracellular space] ⇌ C02712 [bc] | several | - | - | -
Kidney_EX_C02712(e)_[bc] | C02712 [bc] → Kidney_C02712 [extracellular space] | several | - | - | -
Kidney_C02712te | Kidney_na1 [cytosol] + Kidney_C02712 [cytosol] ⇌ Kidney_na1 [extracellular space] + Kidney_C02712 [extracellular space] | several | - | SLC13A3 | -
Kidney_EX_C02712(e)_[u] | Kidney_C02712 [extracellular space] → C02712 [compartment u] | several | - | - | -
Kidney_EX_C02712(e)_[bcK] | Kidney_C02712 [extracellular space] → Kidney_C02712 [bcK] | several | - | - | -
Kidney_EX_C02712[bcK]_[bc] | Kidney_C02712 [bcK] → C02712 [bc] | several | - | - | -
BBB_C02712[CSF]upt | C02712 [bc] → C02712 [csf] | several | - | - | -
Brain_EX_C02712(e)_[csf] | Brain_C02712 [extracellular space] ⇌ C02712 [csf] | several | - | - | -
BBB_C02712[CSF]exp | C02712 [csf] → C02712 [bc] | several | - | - | -
Thyroidgland_EX_C02712(e)_[bc] | Thyroidgland_C02712 [extracellular space] ⇌ C02712 [bc] | several | - | - | -
RBC_EX_C02712(e)_[bc] | RBC_C02712 [extracellular space] ⇌ C02712 [bc] | several | - | - | -
Kidney_INSt4 | Kidney_na1 [extracellular space] + Kidney_ins [extracellular space] → Kidney_na1 [cytosol] + Kidney_ins [cytosol] | several | - | SLC28A2 or SLC28A3 | -
Kidney_INSt | Kidney_ins [extracellular space] ⇌ Kidney_ins [cytosol] | several | - | SLC29A2 or SLC29A1 | -
Kidney_INSt[bcK] | Kidney_ins [bcK] ⇌ Kidney_ins [cytosol] | several | - | SLC29A2 or SLC29A1 | -
Kidney_TTDCRNNAt | Kidney_na1 [cytosol] + Kidney_ttdcrn [cytosol] ⇌ Kidney_na1 [extracellular space] + Kidney_ttdcrn [extracellular space] | several | - | - | -
Kidney_METt4 | Kidney_na1 [extracellular space] + Kidney_met_L [extracellular space] → Kidney_na1 [cytosol] + Kidney_met_L [cytosol] | several | - | SLC38A1 or SLC6A14 or SLC38A2 or SLC22A5 or (SLC6A19 and CLTRN) or (SLC6A19 and ACE2) | -
Kidney_METtec | Kidney_met_L [extracellular space] ⇌ Kidney_met_L [cytosol] | several | - | SLC43A1 or SLC43A2 | -
Kidney_r1436 | Kidney_met_L [cytosol] → Kidney_met_L [mitochondrion] | several | - | - | -
Kidney_r1720 | Kidney_na1 [extracellular space] + Kidney_ser_L [extracellular space] + Kidney_met_L [cytosol] → Kidney_na1 [cytosol] + Kidney_ser_L [cytosol] + Kidney_met_L [extracellular space] | several | - | SLC7A6 | -
Kidney_r1735 | Kidney_na1 [extracellular space] + Kidney_ser_L [cytosol] + Kidney_met_L [extracellular space] → Kidney_na1 [cytosol] + Kidney_ser_L [extracellular space] + Kidney_met_L [cytosol] | several | - | SLC7A6 | -
Kidney_r1751 | Kidney_na1 [extracellular space] + Kidney_met_L [cytosol] + Kidney_trp_L [extracellular space] → Kidney_na1 [cytosol] + Kidney_trp_L [cytosol] + Kidney_met_L [extracellular space] | several | - | SLC7A6 | -
Kidney_r1736 | Kidney_na1 [extracellular space] + Kidney_trp_L [cytosol] + Kidney_met_L [extracellular space] → Kidney_na1 [cytosol] + Kidney_met_L [cytosol] + Kidney_trp_L [extracellular space] | several | - | SLC7A6 | -
Kidney_r1766 | Kidney_na1 [extracellular space] + Kidney_met_L [cytosol] + Kidney_phe_L [extracellular space] → Kidney_na1 [cytosol] + Kidney_met_L [extracellular space] + Kidney_phe_L [cytosol] | several | - | SLC7A6 | -
Kidney_r1737 | Kidney_na1 [extracellular space] + Kidney_met_L [extracellular space] + Kidney_phe_L [cytosol] → Kidney_na1 [cytosol] + Kidney_met_L [cytosol] + Kidney_phe_L [extracellular space] | several | - | SLC7A6 | -
Kidney_r1781 | Kidney_na1 [extracellular space] + Kidney_met_L [cytosol] + Kidney_tyr_L [extracellular space] → Kidney_na1 [cytosol] + Kidney_tyr_L [cytosol] + Kidney_met_L [extracellular space] | several | - | SLC7A6 | -
Kidney_r1738 | Kidney_na1 [extracellular space] + Kidney_tyr_L [cytosol] + Kidney_met_L [extracellular space] → Kidney_na1 [cytosol] + Kidney_met_L [cytosol] + Kidney_tyr_L [extracellular space] | several | - | SLC7A6 | -
Kidney_r1811 | Kidney_na1 [extracellular space] + Kidney_met_L [cytosol] + Kidney_leu_L [extracellular space] → Kidney_na1 [cytosol] + Kidney_leu_L [cytosol] + Kidney_met_L [extracellular space] | several | - | SLC7A6 | -
Kidney_r1725 | Kidney_na1 [extracellular space] + Kidney_ser_L [extracellular space] + Kidney_leu_L [cytosol] → Kidney_na1 [cytosol] + Kidney_ser_L [cytosol] + Kidney_leu_L [extracellular space] | several | - | SLC7A6 | -
Kidney_r1810 | Kidney_na1 [extracellular space] + Kidney_ser_L [cytosol] + Kidney_leu_L [extracellular space] → Kidney_na1 [cytosol] + Kidney_ser_L [extracellular space] + Kidney_leu_L [cytosol] | several | - | SLC7A6 | -
Kidney_r1740 | Kidney_na1 [extracellular space] + Kidney_leu_L [cytosol] + Kidney_met_L [extracellular space] → Kidney_na1 [cytosol] + Kidney_met_L [cytosol] + Kidney_leu_L [extracellular space] | several | - | SLC7A6 | -
Kidney_r1812 | Kidney_na1 [extracellular space] + Kidney_leu_L [extracellular space] + Kidney_trp_L [cytosol] → Kidney_na1 [cytosol] + Kidney_leu_L [cytosol] + Kidney_trp_L [extracellular space] | several | - | SLC7A6 | -
Kidney_r1755 | Kidney_na1 [extracellular space] + Kidney_leu_L [cytosol] + Kidney_trp_L [extracellular space] → Kidney_na1 [cytosol] + Kidney_leu_L [extracellular space] + Kidney_trp_L [cytosol] | several | - | SLC7A6 | -
Kidney_r1813 | Kidney_na1 [extracellular space] + Kidney_leu_L [extracellular space] + Kidney_phe_L [cytosol] → Kidney_na1 [cytosol] + Kidney_leu_L [cytosol] + Kidney_phe_L [extracellular space] | several | - | SLC7A6 | -
Kidney_r1770 | Kidney_na1 [extracellular space] + Kidney_leu_L [cytosol] + Kidney_phe_L [extracellular space] → Kidney_na1 [cytosol] + Kidney_leu_L [extracellular space] + Kidney_phe_L [cytosol] | several | - | SLC7A6 | -
Kidney_r1814 | Kidney_na1 [extracellular space] + Kidney_tyr_L [cytosol] + Kidney_leu_L [extracellular space] → Kidney_na1 [cytosol] + Kidney_leu_L [cytosol] + Kidney_tyr_L [extracellular space] | several | - | SLC7A6 | -
Kidney_r1785 | Kidney_na1 [extracellular space] + Kidney_leu_L [cytosol] + Kidney_tyr_L [extracellular space] → Kidney_na1 [cytosol] + Kidney_tyr_L [cytosol] + Kidney_leu_L [extracellular space] | several | - | SLC7A6 | -
Kidney_r1816 | Kidney_na1 [extracellular space] + Kidney_leu_L [extracellular space] + Kidney_pro_L [cytosol] → Kidney_na1 [cytosol] + Kidney_leu_L [cytosol] + Kidney_pro_L [extracellular space] | several | - | SLC7A6 | -
Kidney_r1831 | Kidney_na1 [extracellular space] + Kidney_leu_L [cytosol] + Kidney_pro_L [extracellular space] → Kidney_na1 [cytosol] + Kidney_leu_L [extracellular space] + Kidney_pro_L [cytosol] | several | - | SLC7A6 | -
Kidney_r1818 | Kidney_na1 [extracellular space] + Kidney_leu_L [extracellular space] + Kidney_val_L [cytosol] → Kidney_na1 [cytosol] + Kidney_leu_L [cytosol] + Kidney_val_L [extracellular space] | several | - | SLC7A6 | -
Kidney_r1861 | Kidney_na1 [extracellular space] + Kidney_leu_L [cytosol] + Kidney_val_L [extracellular space] → Kidney_na1 [cytosol] + Kidney_leu_L [extracellular space] + Kidney_val_L [cytosol] | several | - | SLC7A6 | -
Kidney_r1819 | Kidney_na1 [extracellular space] + Kidney_thr_L [cytosol] + Kidney_leu_L [extracellular space] → Kidney_na1 [cytosol] + Kidney_thr_L [extracellular space] + Kidney_leu_L [cytosol] | several | - | SLC7A6 | -
Kidney_r1876 | Kidney_na1 [extracellular space] + Kidney_thr_L [extracellular space] + Kidney_leu_L [cytosol] → Kidney_na1 [cytosol] + Kidney_thr_L [cytosol] + Kidney_leu_L [extracellular space] | several | - | SLC7A6 | -
Kidney_r1957 | Kidney_na1 [extracellular space] + Kidney_lys_L [cytosol] + Kidney_leu_L [extracellular space] → Kidney_na1 [cytosol] + Kidney_lys_L [extracellular space] + Kidney_leu_L [cytosol] | several | - | SLC7A6 | -
Kidney_r2001 | Kidney_lys_L [extracellular space] + Kidney_leu_L [cytosol] → Kidney_lys_L [cytosol] + Kidney_leu_L [extracellular space] | several | - | SLC7A9 | -
Kidney_r1959 | Kidney_na1 [extracellular space] + Kidney_orn [cytosol] + Kidney_leu_L [extracellular space] → Kidney_na1 [cytosol] + Kidney_leu_L [cytosol] + Kidney_orn [extracellular space] | several | - | SLC7A6 | -
Kidney_ORNLEUrBATtc | Kidney_leu_L [cytosol] + Kidney_orn [extracellular space] → Kidney_orn [cytosol] + Kidney_leu_L [extracellular space] | several | - | SLC7A9 and SLC3A1 | -
Kidney_LKYNRtr3 | Kidney_leu_L [cytosol] + Kidney_Lkynr [extracellular space] ⇌ Kidney_Lkynr [cytosol] + Kidney_leu_L [extracellular space] | several | - | SLC43A1 | -
Kidney_LKYNRtr | Kidney_Lkynr [extracellular space] ⇌ Kidney_Lkynr [cytosol] | several | - | SLC43A1 or SLC43A2 | -
Kidney_LKYNRtr2 | Kidney_phe_L [cytosol] + Kidney_Lkynr [extracellular space] ⇌ Kidney_Lkynr [cytosol] + Kidney_phe_L [extracellular space] | several | - | SLC7A8 | -
Kidney_LKYNRtr[bcK] | Kidney_Lkynr [bcK] ⇌ Kidney_Lkynr [cytosol] | several | - | SLC43A1 or SLC43A2 | -
Kidney_LKYNRtr2[bcK] | Kidney_phe_L [cytosol] + Kidney_Lkynr [bcK] ⇌ Kidney_Lkynr [cytosol] + Kidney_phe_L [bcK] | several | - | SLC7A8 | -
Kidney_LKYNRtr3[bcK] | Kidney_leu_L [cytosol] + Kidney_Lkynr [bcK] ⇌ Kidney_Lkynr [cytosol] + Kidney_leu_L [bcK] | several | - | SLC43A1 | -
Kidney_EX_leu_L[bcK]_[bc] | Kidney_leu_L [bcK] → leu_L [bc] | several | - | - | -
BBB_LEU_L[CSF]upt | leu_L [bc] → leu_L [csf] | several | - | - | -
BBB_LEU_L[CSF]exp | leu_L [csf] → leu_L [bc] | several | - | - | -
Monocyte_EX_leu_L(e)_[bc] | Monocyte_leu_L [extracellular space] ⇌ leu_L [bc] | several | - | - | -
Colon_EX_leu_L(e)_[bc] | leu_L [bc] → Colon_leu_L [extracellular space] | several | - | - | -
Pancreas_EX_leu_L(e)_[bc] | leu_L [bc] → Pancreas_leu_L [extracellular space] | several | - | - | -
Spleen_EX_leu_L(e)_[bc] | leu_L [bc] → Spleen_leu_L [extracellular space] | several | - | - | -
Spleen_LEUtec | Spleen_leu_L [extracellular space] ⇌ Spleen_leu_L [cytosol] | several | - | SLC43A1 or SLC43A2 | -
Spleen_LEUt5m | Spleen_leu_L [cytosol] ⇌ Spleen_leu_L [mitochondrion] | several | - | - | -
Spleen_LKYNRtr3 | Spleen_leu_L [cytosol] + Spleen_Lkynr [extracellular space] ⇌ Spleen_Lkynr [cytosol] + Spleen_leu_L [extracellular space] | several | - | SLC43A1 | -
Spleen_LKYNRtr | Spleen_Lkynr [extracellular space] ⇌ Spleen_Lkynr [cytosol] | several | - | SLC43A1 or SLC43A2 | -
Spleen_LKYNRtr[bpS] | Spleen_Lkynr [cytosol] → Spleen_Lkynr [bpS] | several | - | SLC43A1 or SLC43A2 | -
Spleen_EX_Lkynr[bpS]_[bp] | Spleen_Lkynr [bpS] → Lkynr [bp] | several | - | - | -
Spleen_LEUtec[bpS] | Spleen_leu_L [cytosol] → Spleen_leu_L [bpS] | several | - | SLC43A1 or SLC43A2 | -
Spleen_EX_leu_L[bpS]_[bp] | Spleen_leu_L [bpS] → leu_L [bp] | several | - | - | -
Agland_EX_leu_L(e)_[bc] | Agland_leu_L [extracellular space] ⇌ leu_L [bc] | several | - | - | -
Urinarybladder_EX_leu_L(e)_[bc] | Urinarybladder_leu_L [extracellular space] ⇌ leu_L [bc] | several | - | - | -
Pthyroidgland_EX_leu_L(e)_[bc] | Pthyroidgland_leu_L [extracellular space] ⇌ leu_L [bc] | several | - | - | -
Stomach_EX_leu_L(e)_[bc] | Stomach_leu_L [extracellular space] ⇌ leu_L [bc] | several | - | - | -
CD4Tcells_EX_leu_L(e)_[bc] | CD4Tcells_leu_L [extracellular space] ⇌ leu_L [bc] | several | - | - | -
Skin_EX_leu_L(e)_[bc] | Skin_leu_L [extracellular space] ⇌ leu_L [bc] | several | - | - | -
Gall_EX_leu_L(e)_[bc] | leu_L [bc] → Gall_leu_L [extracellular space] | several | - | - | -
Gall_LEUtec | Gall_leu_L [extracellular space] ⇌ Gall_leu_L [cytosol] | several | - | SLC43A1 or SLC43A2 | -
Gall_LEUt5m | Gall_leu_L [cytosol] ⇌ Gall_leu_L [mitochondrion] | several | - | - | -
Gall_LEUtec[bpG] | Gall_leu_L [bpG] ⇌ Gall_leu_L [cytosol] | several | - | SLC43A1 or SLC43A2 | -
Gall_LEUtec[bdG] | Gall_leu_L [cytosol] → Gall_leu_L [bdG] | several | - | SLC43A1 or SLC43A2 | -
Gall_EX_leu_L[bdG]_[bd] | Gall_leu_L [bdG] → leu_L [bd] | several | - | - | -
BileDuct_EX_leu_L[bd]_[luSI] | leu_L [bd] → leu_L [luSI] | several | - | - | - Closed in the default model.
sIEC_EX_leu_L[luI]_[luSI] | sIEC_leu_L [luI] ⇌ leu_L [luSI] | several | - | - | -
SI_EX_leu_L[luSI]_[luLI] | leu_L [luSI] → leu_L [luLI] | several | - | - | -
Colon_EX_leu_L[luC]_[luLI] | leu_L [luLI] → Colon_leu_L [luC] | several | - | - | -
LI_EX_leu_L[luLI]_[fe] | leu_L [luLI] → leu_L [fe] | several | - | - | -
Thyroidgland_EX_leu_L(e)_[bc] | Thyroidgland_leu_L [extracellular space] ⇌ leu_L [bc] | several | - | - | -
Brain_EX_leu_L(e)_[csf] | Brain_leu_L [extracellular space] ⇌ leu_L [csf] | several | - | - | -
Scord_EX_leu_L(e)_[csf] | Scord_leu_L [extracellular space] ⇌ leu_L [csf] | several | - | - | -
Kidney_LEUB0AT3tc[bcK] | Kidney_na1 [bcK] + Kidney_cl [bcK] + Kidney_leu_L [bcK] → Kidney_na1 [cytosol] + Kidney_cl [cytosol] + Kidney_leu_L [cytosol] | several | - | SLC6A18 and CLTRN | -
Kidney_CE2176t | Kidney_leu_L [cytosol] + Kidney_CE2176 [extracellular space] ⇌ Kidney_leu_L [extracellular space] + Kidney_CE2176 [cytosol] | several | - | - | -
Kidney_LEUB0AT3tc | Kidney_na1 [extracellular space] + Kidney_cl [extracellular space] + Kidney_leu_L [extracellular space] → Kidney_na1 [cytosol] + Kidney_cl [cytosol] + Kidney_leu_L [cytosol] | several | - | SLC6A18 and CLTRN | -
Kidney_LEUtec[bcK] | Kidney_leu_L [bcK] ⇌ Kidney_leu_L [cytosol] | several | - | SLC43A1 or SLC43A2 | -
Kidney_ORNLEUrBATtc[bcK] | Kidney_leu_L [cytosol] + Kidney_orn [bcK] → Kidney_orn [cytosol] + Kidney_leu_L [bcK] | several | - | SLC7A9 and SLC3A1 | -
Kidney_LEUt4[bcK] | Kidney_na1 [bcK] + Kidney_leu_L [bcK] → Kidney_na1 [cytosol] + Kidney_leu_L [cytosol] | several | - | SLC38A1 or SLC7A3 or SLC3A2 or SLC7A2 or SLC7A1 or SLC6A14 or SLC38A4 or (SLC6A19 and CLTRN) or (SLC6A19 and ACE2) | -
Kidney_r1680[bcK] | Kidney_leu_L [cytosol] + Kidney_na1 [bcK] + Kidney_gly [bcK] → Kidney_na1 [cytosol] + Kidney_gly [cytosol] + Kidney_leu_L [bcK] | several | - | SLC7A6 | -
Kidney_GLYSNAT5tc[bcK] | Kidney_h [cytosol] + Kidney_na1 [bcK] + Kidney_gly [bcK] ⇌ Kidney_na1 [cytosol] + Kidney_gly [cytosol] + Kidney_h [bcK] | several | - | SLC38A5 | -
Kidney_GLYt2r[bcK] | Kidney_h [bcK] + Kidney_gly [bcK] ⇌ Kidney_h [cytosol] + Kidney_gly [cytosol] | several | - | SLC36A2 or SLC36A1 | -
Kidney_SERDGLYexR[bcK] | Kidney_gly [cytosol] + Kidney_ser_D [bcK] ⇌ Kidney_ser_D [cytosol] + Kidney_gly [bcK] | several | - | SLC7A10 and SLC3A2 | -
Kidney_EX_gly[bcK]_[bc] | Kidney_gly [bcK] → gly [bc] | several | - | - | -
Liver_EX_gly(e)_[bc] | Liver_gly [extracellular space] ⇌ gly [bc] | several | - | - | -
Pancreas_EX_gly(e)_[bc] | gly [bc] → Pancreas_gly [extracellular space] | several | - | - | -
Kidney_EX_gly(e)_[bc] | gly [bc] → Kidney_gly [extracellular space] | several | - | - | -
Kidney_EX_gly(e)_[u] | Kidney_gly [extracellular space] → gly [compartment u] | several | - | - | -
Kidney_EX_gly(e)_[bcK] | Kidney_gly [extracellular space] → Kidney_gly [bcK] | several | - | - | -
Kidney_GLYB0AT3tc[bcK] | Kidney_na1 [bcK] + Kidney_cl [bcK] + Kidney_gly [bcK] → Kidney_na1 [cytosol] + Kidney_gly [cytosol] + Kidney_cl [cytosol] | several | - | SLC6A18 and CLTRN | -
Kidney_SERGLYexR[bcK] | Kidney_gly [cytosol] + Kidney_ser_L [bcK] ⇌ Kidney_ser_L [cytosol] + Kidney_gly [bcK] | several | - | SLC7A10 and SLC3A2 | -
Kidney_GLYt4[bcK] | Kidney_na1 [bcK] + Kidney_gly [bcK] → Kidney_na1 [cytosol] + Kidney_gly [cytosol] | several | - | SLC38A1 or SLC6A14 or SLC38A2 or SLC38A4 or (SLC6A19 and CLTRN) or (SLC6A19 and ACE2) | -
Kidney_THRGLYexR[bcK] | Kidney_gly [cytosol] + Kidney_thr_L [bcK] ⇌ Kidney_thr_L [cytosol] + Kidney_gly [bcK] | several | - | SLC7A10 and SLC3A2 | -
Kidney_r1673[bcK] | Kidney_gln_L [cytosol] + Kidney_na1 [bcK] + Kidney_gly [bcK] → Kidney_na1 [cytosol] + Kidney_gly [cytosol] + Kidney_gln_L [bcK] | several | - | SLC7A6 | -
Kidney_EX_gln_L[bcK]_[bc] | Kidney_gln_L [bcK] → gln_L [bc] | several | - | - | -
Liver_EX_gln_L(e)_[bc] | Liver_gln_L [extracellular space] ⇌ gln_L [bc] | several | - | - | -
Gall_EX_gln_L(e)_[bc] | gln_L [bc] → Gall_gln_L [extracellular space] | several | - | - | -
Pancreas_EX_gln_L(e)_[bc] | gln_L [bc] → Pancreas_gln_L [extracellular space] | several | - | - | -
Pancreas_SERDGLNexR | Pancreas_gln_L [cytosol] + Pancreas_ser_D [extracellular space] ⇌ Pancreas_gln_L [extracellular space] + Pancreas_ser_D [cytosol] | several | - | SLC7A10 and SLC3A2 | -
Pancreas_SERGLNexR | Pancreas_gln_L [cytosol] + Pancreas_ser_L [extracellular space] ⇌ Pancreas_gln_L [extracellular space] + Pancreas_ser_L [cytosol] | several | - | SLC7A10 and SLC3A2 | -
Pancreas_THRGLNexR | Pancreas_gln_L [cytosol] + Pancreas_thr_L [extracellular space] ⇌ Pancreas_gln_L [extracellular space] + Pancreas_thr_L [cytosol] | several | - | SLC7A10 and SLC3A2 | -
Pancreas_r2525 | Pancreas_gln_L [extracellular space] ⇌ Pancreas_gln_L [cytosol] | several | - | SLC43A1 | -
Pancreas_r2525[luP] | Pancreas_gln_L [luP] ⇌ Pancreas_gln_L [cytosol] | several | - | SLC43A1 | -
Pancreas_r2525[bpP] | Pancreas_gln_L [cytosol] → Pancreas_gln_L [bpP] | several | - | SLC43A1 | -
Pancreas_EX_gln_L[bpP]_[bp] | Pancreas_gln_L [bpP] → gln_L [bp] | several | - | - | -
Liver_EX_gln_L[bpL]_[bp] | gln_L [bp] → Liver_gln_L [bpL] | several | - | - | -
Pancreas_GLNt4 | Pancreas_na1 [extracellular space] + Pancreas_gln_L [extracellular space] → Pancreas_na1 [cytosol] + Pancreas_gln_L [cytosol] | several | - | SLC38A1 or SLC6A14 or SLC38A2 or SLC38A4 or (SLC6A19 and CLTRN) or (SLC6A19 and ACE2) | -
Pancreas_FATP2t[luP] | Pancreas_na1 [cytosol] + Pancreas_ocdcea [cytosol] ⇌ Pancreas_na1 [luP] + Pancreas_ocdcea [luP] | several | - | SLC27A1 or SLC27A1 | -
Pancreas_GLUPROASCT1[luP] | Pancreas_pro_L [cytosol] + Pancreas_na1 [luP] + Pancreas_glu_L [luP] → Pancreas_na1 [cytosol] + Pancreas_glu_L [cytosol] + Pancreas_pro_L [luP] | several | - | SLC1A4 | -
Pancreas_NACSMCTte[luP] | Pancreas_na1 [luP] + Pancreas_nac [luP] ⇌ Pancreas_na1 [cytosol] + Pancreas_nac [cytosol] | several | - | SLC5A8 | -
Pancreas_SUCCt4_2[luP] | 2 Pancreas_na1 [luP] + Pancreas_succ [luP] ⇌ 2 Pancreas_na1 [cytosol] + Pancreas_succ [cytosol] | several | - | SLC13A2 | -
Pancreas_TAURt4_2_r[luP] | 2 Pancreas_na1 [luP] + Pancreas_taur [luP] ⇌ 2 Pancreas_na1 [cytosol] + Pancreas_taur [cytosol] | several | - | SLC6A6 | -
Pancreas_TSULt4_3[luP] | 3 Pancreas_na1 [luP] + Pancreas_tsul [luP] ⇌ 3 Pancreas_na1 [cytosol] + Pancreas_tsul [cytosol] | several | - | SLC13A1 | -
Pancreas_r0974[luP] | Pancreas_na1 [luP] + Pancreas_pnto_R [luP] ⇌ Pancreas_na1 [cytosol] + Pancreas_pnto_R [cytosol] | several | - | - | -
Pancreas_FATP5t[bpP] | Pancreas_na1 [cytosol] + Pancreas_arachd [cytosol] ⇌ Pancreas_na1 [bpP] + Pancreas_arachd [bpP] | several | - | SLC27A5 | -
Pancreas_ARACHDt2[bpP] | Pancreas_arachd [bpP] ⇌ Pancreas_arachd [cytosol] | several | - | SLC27A5 | -
Pancreas_r1514 | Pancreas_h2o [cytosol] + Pancreas_atp [cytosol] + Pancreas_arachd [cytosol] → Pancreas_h [cytosol] + Pancreas_adp [cytosol] + Pancreas_pi [cytosol] + Pancreas_arachd [extracellular space] | several | - | ABCA1 | -
Pancreas_MMAte[luP] | Pancreas_h [cytosol] + Pancreas_mma [luP] ⇌ Pancreas_mma [cytosol] + Pancreas_h [luP] | several | - | RHBG or RHCG | -
Pancreas_r2073[luP] | Pancreas_h [luP] + Pancreas_zn2 [luP] → Pancreas_h [cytosol] + Pancreas_zn2 [cytosol] | several | - | SLC11A1 | -
Pancreas_MMAte[bpP] | Pancreas_h [cytosol] + Pancreas_mma [bpP] ⇌ Pancreas_mma [cytosol] + Pancreas_h [bpP] | several | - | RHBG or RHCG | -
Pancreas_EX_h[bpP]_[bp] | Pancreas_h [bpP] → H+ [bp] | several | - | - | -
Pancreas_MMAt2e | Pancreas_mma [cytosol] ⇌ Pancreas_mma [extracellular space] | several | - | AQP8 | -
Pancreas_MMAt2e[luP] | Pancreas_mma [cytosol] ⇌ Pancreas_mma [luP] | several | - | AQP8 | -
Pancreas_MMAt2e[bpP] | Pancreas_mma [cytosol] ⇌ Pancreas_mma [bpP] | several | - | AQP8 | -
Pancreas_EX_mma[bpP]_[bp] | Pancreas_mma [bpP] → mma [bp] | several | - | - | -
Liver_mma[bpL]_[bp] | mma [bp] → Liver_mma [bpL] | several | - | - | -
Liver_EX_mma[bpL]_[bp] | mma [bp] → Liver_mma [bpL] | several | - | - | -
Pancreas_FOLTle | Pancreas_h [extracellular space] + Pancreas_fol [extracellular space] ⇌ Pancreas_h [cytosol] + Pancreas_fol [cytosol] | several | - | SLC46A1 | -
Pancreas_FOLOAT2tc[luP] | Pancreas_so4 [cytosol] + Pancreas_fol [luP] ⇌ Pancreas_fol [cytosol] + Pancreas_so4 [luP] | several | - | SLC22A7 or SLC22A8 or SLC22A11 | -
Pancreas_FOLOATPtc[luP] | Pancreas_hco3 [cytosol] + Pancreas_fol [luP] ⇌ Pancreas_fol [cytosol] + Pancreas_hco3 [luP] | several | - | SLCO1B1 or SLCO1A2 | -
Pancreas_FOLOAT2tc[bpP] | Pancreas_so4 [cytosol] + Pancreas_fol [bpP] ⇌ Pancreas_fol [cytosol] + Pancreas_so4 [bpP] | several | - | SLC22A7 or SLC22A8 or SLC22A11 | -
Pancreas_FOLOATPtc[bpP] | Pancreas_hco3 [cytosol] + Pancreas_fol [bpP] ⇌ Pancreas_fol [cytosol] + Pancreas_hco3 [bpP] | several | - | SLCO1B1 or SLCO1A2 | -
Pancreas_CHOLATEt[bpP] | Pancreas_hco3 [cytosol] + Pancreas_cholate [bpP] ⇌ Pancreas_cholate [cytosol] + Pancreas_hco3 [bpP] | several | - | SLCO1A2 or SLCO1B1 | -
Pancreas_EX_hco3[bpP]_[bp] | Pancreas_hco3 [bpP] → hco3 [bp] | several | - | - | -
Liver_EX_hco3[bpL]_[bp] | hco3 [bp] → Liver_hco3 [bpL] | several | - | - | -
Liver_ESTRADIOLGLCt[bpL] | Liver_hco3 [cytosol] + Liver_estradiolglc [bpL] ⇌ Liver_estradiolglc [cytosol] + Liver_hco3 [bpL] | several | - | SLCO1B3 or SLCO4A1 or SLCO1B1 or SLCO1A2 or SLCO1C1 | -
Liver_ESTRADIOLGLCt[bdL] | Liver_hco3 [cytosol] + Liver_estradiolglc [bdL] ⇌ Liver_estradiolglc [cytosol] + Liver_hco3 [bdL] | several | - | SLCO1B3 or SLCO4A1 or SLCO1B1 or SLCO1A2 or SLCO1C1 | -
Liver_C05463t2[bdL] | Liver_tdechola [cytosol] + Liver_hco3 [bdL] ⇌ Liver_hco3 [cytosol] + Liver_tdechola [bdL] | several | - | - | -
Liver_r2147 | Liver_hco3 [cytosol] + Liver_gthrd [cytosol] + Liver_HC02195 [extracellular space] → Liver_hco3 [extracellular space] + Liver_gthrd [extracellular space] + Liver_HC02195 [cytosol] | several | - | SLCO1A2 | -
Liver_HC02195te | Liver_h2o [cytosol] + Liver_atp [cytosol] + Liver_HC02195 [cytosol] → Liver_h [cytosol] + Liver_adp [cytosol] + Liver_pi [cytosol] + Liver_HC02195 [extracellular space] | several | - | ABCB11 or ABCC3 or ABCC11 | -
Liver_r1501 | 2 Liver_na1 [extracellular space] + Liver_HC02195 [extracellular space] → 2 Liver_na1 [cytosol] + Liver_HC02195 [cytosol] | several | - | SLC10A1 | -
Liver_HC02195te[bdL] | Liver_h2o [cytosol] + Liver_atp [cytosol] + Liver_HC02195 [cytosol] → Liver_h [cytosol] + Liver_adp [cytosol] + Liver_pi [cytosol] + Liver_HC02195 [bdL] | several | - | ABCB11 or ABCC3 or ABCC11 | -
Liver_EX_HC02195[bdL]_[bd] | Liver_HC02195 [bdL] → HC02195 [bd] | several | - | - | -
Gall_EX_HC02195[bdG]_[bd] | Gall_HC02195 [bdG] ⇌ HC02195 [bd] | several | - | - | -
BileDuct_EX_HC02195[bd]_[luSI] | HC02195 [bd] → HC02195 [luSI] | several | - | - | - Closed in the default model.
SI_EX_HC02195[luSI]_[luLI] | HC02195 [luSI] → HC02195 [luLI] | several | - | - | -
LI_EX_HC02195[luLI]_[fe] | HC02195 [luLI] → HC02195 [fe] | several | - | - | -
Liver_TRYPTAte | Liver_h [cytosol] + Liver_trypta [cytosol] ⇌ Liver_h [extracellular space] + Liver_trypta [extracellular space] | several | - | SLC29A4 | -
Liver_LEULEUPEPT1tc | Liver_h [extracellular space] + Liver_leuleu [extracellular space] → Liver_h [cytosol] + Liver_leuleu [cytosol] | several | - | SLC15A1 | -
Liver_MMAte | Liver_h [cytosol] + Liver_mma [extracellular space] ⇌ Liver_h [extracellular space] + Liver_mma [cytosol] | several | - | RHBG or RHCG | -
Liver_PHEyLATthc | Liver_h [extracellular space] + Liver_arg_L [cytosol] + Liver_phe_L [extracellular space] → Liver_h [cytosol] + Liver_arg_L [extracellular space] + Liver_phe_L [cytosol] | several | - | (SLC3A2 and SLC7A6) or (SLC7A7 and SLC3A2) | -
Liver_NO2te | Liver_h [extracellular space] + Liver_no2 [extracellular space] ⇌ Liver_h [cytosol] + Liver_no2 [cytosol] | several | - | - | -
Liver_HMR_9605 | Liver_h [cytosol] + Liver_na1 [extracellular space] + Liver_ala_L [extracellular space] → Liver_h [extracellular space] + Liver_na1 [cytosol] + Liver_ala_L [cytosol] | several | - | SLC38A5 | -
Liver_PROGLYPEPT1tc | Liver_h [extracellular space] + Liver_progly [extracellular space] → Liver_h [cytosol] + Liver_progly [cytosol] | several | - | SLC15A1 | -
Liver_2HYOXPLCte[bdL] | Liver_h [cytosol] + Liver_2hyoxplac [cytosol] ⇌ Liver_h [bdL] + Liver_2hyoxplac [bdL] | several | - | SLC16A1 | -
Liver_EX_2hyoxplac[bdL]_[bd] | Liver_2hyoxplac [bdL] → 2hyoxplac [bd] | several | - | - | -
BileDuct_EX_2hyoxplac[bd]_[luSI] | 2hyoxplac [bd] → 2hyoxplac [luSI] | several | - | - | - Closed in the default model.
Liver_ABUTt2r[bdL] | Liver_h [bdL] + Liver_4abut [bdL] ⇌ Liver_h [cytosol] + Liver_4abut [cytosol] | several | - | SLC36A1 | -
Liver_4ABUTtm | Liver_4abut [cytosol] ⇌ Liver_4abut [mitochondrion] | several | - | - | -
Liver_ABUTt4_2_r[bpL] | 2 Liver_na1 [bpL] + Liver_4abut [bpL] ⇌ 2 Liver_na1 [cytosol] + Liver_4abut [cytosol] | several | - | SLC6A1 or SLC6A11 or SLC6A13 or SLC6A12 | -
Liver_ABUTt4_2_r | 2 Liver_na1 [extracellular space] + Liver_4abut [extracellular space] ⇌ 2 Liver_na1 [cytosol] + Liver_4abut [cytosol] | several | - | SLC6A1 or SLC6A11 or SLC6A13 or SLC6A12 | -
Liver_NACASPt | 3 Liver_na1 [cytosol] + Liver_Nacasp [cytosol] ⇌ 3 Liver_na1 [extracellular space] + Liver_Nacasp [extracellular space] | several | - | - | -
Liver_EX_Nacasp(e)_[bc] | Liver_Nacasp [extracellular space] ⇌ Nacasp [bc] | several | - | - | -
Colon_EX_Nacasp(e)_[bc] | Nacasp [bc] → Colon_Nacasp [extracellular space] | several | - | - | -
Gall_EX_Nacasp(e)_[bc] | Nacasp [bc] → Gall_Nacasp [extracellular space] | several | - | - | -
Gall_NACASPt | 3 Gall_na1 [cytosol] + Gall_Nacasp [cytosol] ⇌ 3 Gall_na1 [extracellular space] + Gall_Nacasp [extracellular space] | several | - | - | -
Gall_r0879 | Gall_na1 [extracellular space] + Gall_akg [extracellular space] → Gall_akg [cytosol] + Gall_na1 [cytosol] | several | - | SLC25A19 or SLC25A21 | -
Gall_XOL7AH3t | Gall_na1 [cytosol] + Gall_xol7ah3 [cytosol] ⇌ Gall_na1 [extracellular space] + Gall_xol7ah3 [extracellular space] | several | - | SLC10A1 | -
Gall_XOL7AONEt | Gall_na1 [cytosol] + Gall_xol7aone [cytosol] ⇌ Gall_na1 [extracellular space] + Gall_xol7aone [extracellular space] | several | - | - | -
Gall_7KILTCHOLt | Gall_na1 [cytosol] + Gall_7klitchol [cytosol] ⇌ Gall_na1 [extracellular space] + Gall_7klitchol [extracellular space] | several | - | SLC10A1 | -
Gall_HMR_3951 | Gall_na1 [cytosol] + Gall_so3 [cytosol] ⇌ Gall_na1 [extracellular space] + Gall_so3 [extracellular space] | several | - | - | -
Gall_r0974 | Gall_na1 [extracellular space] + Gall_pnto_R [extracellular space] ⇌ Gall_na1 [cytosol] + Gall_pnto_R [cytosol] | several | - | - | -
Gall_DHCHOLESTANATEt[bdG] | Gall_na1 [cytosol] + Gall_dhcholestanate [cytosol] ⇌ Gall_na1 [bdG] + Gall_dhcholestanate [bdG] | several | - | - | -
Gall_EX_dhcholestanate[bdG]_[bd] | Gall_dhcholestanate [bdG] ⇌ dhcholestanate [bd] | several | - | - | -
BileDuct_EX_dhcholestanate[bd]_[luSI] | dhcholestanate [bd] → dhcholestanate [luSI] | several | - | - | - Closed in the default model.
SI_EX_dhcholestanate[luSI]_[luLI] | dhcholestanate [luSI] → dhcholestanate [luLI] | several | - | - | -
LI_EX_dhcholestanate[luLI]_[fe] | dhcholestanate [luLI] → dhcholestanate [fe] | several | - | - | -
Colon_EX_dhcholestanate[luC]_[luLI] | dhcholestanate [luLI] → Colon_dhcholestanate [luC] | several | - | - | -
Gall_GLYALDtr[bdG] | Gall_na1 [bdG] + Gall_glyald [bdG] ⇌ Gall_na1 [cytosol] + Gall_glyald [cytosol] | several | - | - | -
Gall_PIt8[bdG] | 1.5 Gall_na1 [bdG] + Gall_pi [bdG] ⇌ Gall_pi [cytosol] + 1.5 Gall_na1 [cytosol] | several | - | SLC20A1 or SLC20A2 | -
Gall_THCHOLSTOICt[bdG] | Gall_na1 [cytosol] + Gall_thcholstoic [cytosol] ⇌ Gall_na1 [bdG] + Gall_thcholstoic [bdG] | several | - | - | -
Gall_HMR_8884[bdG] | 2 Gall_na1 [bdG] + Gall_glc_D [bdG] → 2 Gall_na1 [cytosol] + Gall_glc_D [cytosol] | several | - | SLC5A1 | -
Gall_56DTHMt[bpG] | Gall_na1 [cytosol] + Gall_56dthm [cytosol] ⇌ Gall_na1 [bpG] + Gall_56dthm [bpG] | several | - | - | -
Gall_EX_56dthm[bpG]_[bp] | Gall_56dthm [bpG] → 56dthm [bp] | several | - | - | -
Liver_EX_56dthm[bpL]_[bp] | 56dthm [bp] → Liver_56dthm [bpL] | several | - | - | -
Liver_56DTHMtd[bpL] | Liver_56dthm [cytosol] ⇌ Liver_56dthm [bpL] | several | - | - | -
Gall_ASCBt4[bpG] | Gall_na1 [bpG] + Gall_ascb_L [bpG] ⇌ Gall_na1 [cytosol] + Gall_ascb_L [cytosol] | several | - | SLC23A2 or SLC23A1 or SLC23A2 or SLC23A1 | -
Gall_ASCBt[bpG] | Gall_ascb_L [bpG] ⇌ Gall_ascb_L [cytosol] | several | - | - | -
Gall_ASCBt | Gall_ascb_L [extracellular space] ⇌ Gall_ascb_L [cytosol] | several | - | - | -
Gall_FRUt4[bpG] | Gall_na1 [bpG] + Gall_fru [bpG] ⇌ Gall_na1 [cytosol] + Gall_fru [cytosol] | several | - | SLC5A10 or SLC5A9 | -
Gall_NACSMCTte[bpG] | Gall_na1 [bpG] + Gall_nac [bpG] ⇌ Gall_na1 [cytosol] + Gall_nac [cytosol] | several | - | SLC5A8 | -
Gall_PIt7[bpG] | 3 Gall_na1 [bpG] + Gall_pi [bpG] ⇌ Gall_pi [cytosol] + 3 Gall_na1 [cytosol] | several | - | SLC17A4 or SLC17A3 or SLC17A2 or SLC17A1 or SLC34A1 or SLC34A2 | -
Gall_BUTSMCT1 | Gall_na1 [extracellular space] + Gall_but [extracellular space] ⇌ Gall_na1 [cytosol] + Gall_but [cytosol] | several | - | SLC5A8 | -
Gall_BILIVERDt | Gall_na1 [cytosol] + Gall_biliverd [cytosol] ⇌ Gall_na1 [extracellular space] + Gall_biliverd [extracellular space] | several | - | - | -
Gall_r1090 | Gall_na1 [extracellular space] + Gall_cit [extracellular space] → Gall_na1 [cytosol] + Gall_cit [cytosol] | several | - | SLC25A1 or SLC13A5 | -
Gall_C03990t | Gall_na1 [cytosol] + Gall_HC02191 [cytosol] ⇌ Gall_na1 [extracellular space] + Gall_HC02191 [extracellular space] | several | - | SLC10A1 | -
Gall_r1499 | 2 Gall_na1 [extracellular space] + Gall_HC02192 [extracellular space] → 2 Gall_na1 [cytosol] + Gall_HC02192 [cytosol] | several | - | SLC10A1 | -
Gall_XOL7AH3t[bdG] | Gall_na1 [cytosol] + Gall_xol7ah3 [cytosol] ⇌ Gall_na1 [bdG] + Gall_xol7ah3 [bdG] | several | - | SLC10A1 | -
Gall_INSt4[bdG] | Gall_na1 [bdG] + Gall_ins [bdG] → Gall_na1 [cytosol] + Gall_ins [cytosol] | several | - | SLC28A2 or SLC28A3 | -
Gall_r1498[bdG] | 2 Gall_na1 [bdG] + Gall_dgchol [bdG] → 2 Gall_na1 [cytosol] + Gall_dgchol [cytosol] | several | - | SLC10A1 | -
Gall_DGCHOLtx | Gall_dgchol [compartment x] ⇌ Gall_dgchol [cytosol] | several | - | - | -
Gall_DGCHOLte[bdG] | Gall_dgchol [bdG] ⇌ Gall_dgchol [cytosol] | several | - | - | -
Gall_r1501[bdG] | 2 Gall_na1 [bdG] + Gall_HC02195 [bdG] → 2 Gall_na1 [cytosol] + Gall_HC02195 [cytosol] | several | - | SLC10A1 | -
Gall_r1502[bdG] | 2 Gall_na1 [bdG] + Gall_HC02196 [bdG] → 2 Gall_na1 [cytosol] + Gall_HC02196 [cytosol] | several | - | SLC10A1 | -
Gall_THYOCHOLt2[bdG] | 2 Gall_na1 [bdG] + Gall_thyochol [bdG] → 2 Gall_na1 [cytosol] + Gall_thyochol [cytosol] | several | - | SLC10A1 or SLC10A2 | -
Gall_THYOCHOLabc[bdG] | Gall_h2o [cytosol] + Gall_atp [cytosol] + Gall_thyochol [cytosol] → Gall_h [cytosol] + Gall_adp [cytosol] + Gall_pi [cytosol] + Gall_thyochol [bdG] | several | - | ABCC3 or ABCB11 or ABCC3 or ABCC3 or ABCC2 | -
Gall_MALtm | Gall_pi [mitochondrion] + Gall_mal_L [cytosol] ⇌ Gall_pi [cytosol] + Gall_mal_L [mitochondrion] | several | - | SLC25A10 | -
Gall_MALOAtm | Gall_oaa [cytosol] + Gall_mal_L [mitochondrion] ⇌ Gall_mal_L [cytosol] + Gall_oaa [mitochondrion] | several | - | - | -
Gall_MAL_Ltx | Gall_mal_L [compartment x] ⇌ Gall_mal_L [cytosol] | several | - | - | -
Gall_MAL_Lte[bpG] | Gall_mal_L [bpG] ⇌ Gall_mal_L [cytosol] | several | - | - | -
Gall_PIter | Gall_pi [endoplasmic reticulum] ⇌ Gall_pi [cytosol] | several | - | SLC37A4 | -
Gall_PItx | Gall_pi [cytosol] ⇌ Gall_pi [compartment x] | several | - | - | -
Gall_r1423[bdG] | Gall_pi [cytosol] → Gall_pi [bdG] | several | - | - | -
Gall_EX_pi[bdG]_[bd] | Gall_pi [bdG] ⇌ Phosphate [bd] | several | - | - | -
Gall_EX_thyochol[bdG]_[bd] | Gall_thyochol [bdG] → Gall_thyochol [bd] | several | - | - | -
BileDuct_EX_Gall_thyochol[bd]_[luSI] | Gall_thyochol [bd] → Gall_thyochol [luSI] | several | - | - | - Closed in the default model.
SI_EX_Gall_thyochol[luSI]_[luLI] | Gall_thyochol [luSI] → Gall_thyochol [luLI] | several | - | - | -
LI_EX_Gall_thyochol[luLI]_[fe] | Gall_thyochol [luLI] → Gall_thyochol [fe] | several | - | - | -
Gall_THYOCHOLt[bdG] | Gall_hco3 [cytosol] + Gall_thyochol [bdG] ⇌ Gall_hco3 [bdG] + Gall_thyochol [cytosol] | several | - | SLCO1B3 or SLCO1B1 or SLC51B or SLC51A | -
Gall_EX_hco3[bdG]_[bd] | Gall_hco3 [bdG] ⇌ hco3 [bd] | several | - | - | -
BileDuct_EX_hco3[bd]_[luSI] | hco3 [bd] → hco3 [luSI] | several | - | - | - Closed in the default model.
SI_EX_hco3[luSI]_[luLI] | hco3 [luSI] → hco3 [luLI] | several | - | - | -
LI_EX_hco3[luLI]_[fe] | hco3 [luLI] → hco3 [fe] | several | - | - | -
Colon_EX_hco3[luC]_[luLI] | Colon_hco3 [luC] ⇌ hco3 [luLI] | several | - | - | -
sIEC_EX_hco3[luI]_[luSI] | sIEC_hco3 [luI] ⇌ hco3 [luSI] | several | - | - | -
Gall_12DHCHOLt[bdG] | Gall_hco3 [cytosol] + Gall_12dhchol [bdG] ⇌ Gall_hco3 [bdG] + Gall_12dhchol [cytosol] | several | - | SLCO1B3 or SLCO1B1 or SLC51B or SLC51A | -
Gall_12DHCHOLabc[bdG] | Gall_h2o [cytosol] + Gall_atp [cytosol] + Gall_12dhchol [cytosol] → Gall_h [cytosol] + Gall_adp [cytosol] + Gall_pi [cytosol] + Gall_12dhchol [bdG] | several | - | ABCC3 or ABCB11 or ABCC3 or ABCC3 or ABCC2 or ABCC4 | -
Gall_EX_12dhchol[bdG]_[bd] | Gall_12dhchol [bdG] → Gall_12dhchol [bd] | several | - | - | -
BileDuct_EX_Gall_12dhchol[bd]_[luSI] | Gall_12dhchol [bd] → Gall_12dhchol [luSI] | several | - | - | - Closed in the default model.
SI_EX_Gall_12dhchol[luSI]_[luLI] | Gall_12dhchol [luSI] → Gall_12dhchol [luLI] | several | - | - | -
LI_EX_Gall_12dhchol[luLI]_[fe] | Gall_12dhchol [luLI] → Gall_12dhchol [fe] | several | - | - | -
Gall_7DHCHOLt[bdG] | Gall_hco3 [cytosol] + Gall_7dhchol [bdG] ⇌ Gall_hco3 [bdG] + Gall_7dhchol [cytosol] | several | - | SLCO1B3 or SLCO1B1 or SLC51B or SLC51A | -

Subsystem: Transport